D-Glutamine and D-glutamate metabolism in Gardnerella vaginalis
Subsystem of 2702.497 (emmamglass/bacterialvaginosis_interactions), a genome-scale metabolic model of Gardnerella vaginalis. It holds 3 reactions and 3 genes.
The model file names no subsystems; reactions are grouped by the subsystem or pathway that their identifiers have in BiGG, VMH, KEGG or MetaCyc, so a group may be only a fragment of its pathway.
Identifiers like gva:HMPREF0424_0440 are KEGG genes, often of other species, which seem to stand in for this genome's matching genes.

reaction | equation | compartment | EC | gene rule | PMID
rxn00193_c: Glutamate Racemase | L-Glutamate <-> D-Glutamate | cytosol | 5.1.1.3 | gva:HMPREF0424_0440 | -
rxn02008_c: UDP-N-acetylmuramoyl-L-alanine:D-glutamate ligase(ADP-forming) | UDP-N-acetylmuramoyl-L-alanine + ATP + D-Glutamate -> UDP-N-acetylmuramoyl-L-alanyl-D-glutamate + ADP + Phosphate + H+ | cytosol | 6.3.2.9 | gva:HMPREF0424_1103 | -
rxn02286_c: UDP-N-acetylmuramate:L-alanine ligase (ADP-forming) | UDP-MurNAc + ATP + L-Alanine -> ADP + Phosphate + H+ + UDP-N-acetylmuramoyl-L-alanine | cytosol | 6.3.2.8 | gva:HMPREF0424_1100 | -